Fatty acid oxidation in Bacillus cereus HuB1 1
Subsystem of AGORA2 Bacillus cereus HuB1 1, a genome-scale metabolic model of Bacillus cereus HuB1 1, version 2.01. It holds 15 reactions and 25 genes.

reaction | equation | compartment | EC | gene rule | PMID
acetyl-CoA C-acyltransferase (butanoyl-CoA) (r) | Acetyl-CoA + Butanoyl-CoA <-> 3-Oxohexanoyl-CoA + CoA | cytosol | 2.3.1.16 | IGE_RS02095 or (IGE_RS10455 or IGE_RS08510 or IGE_RS03720) or (IGE_RS03720 or WP_001078010.1 or WP_033657550.1 or IGE_RS10455 or IGE_RS08510 or WP_000552075.1 or WP_001206331.1) | -
acetyl-CoA C-acyltransferase (hexanoyl-CoA) (r) | Acetyl-CoA + Hexanoyl-CoA (n-C6:0CoA) <-> 3-Oxooctanoyl-CoA + CoA | cytosol | 2.3.1.16 | IGE_RS02095 or (IGE_RS08510 or IGE_RS10455 or IGE_RS03720) | -
acetyl-CoA C-acyltransferase (octanoyl-CoA) (r) | Acetyl-CoA + Octanoyl-CoA (n-C8:0CoA) <-> 3-Oxodecanoyl-CoA + CoA | cytosol | 2.3.1.16 | IGE_RS02095 or (IGE_RS03720 or IGE_RS08510 or IGE_RS10455) | -
acetyl-CoA C-acyltransferase (decanoyl-CoA) (r) | Acetyl-CoA + Decanoyl-CoA (n-C10:0CoA) <-> 3-Oxododecanoyl-CoA + CoA | cytosol | 2.3.1.16 | IGE_RS02095 or (IGE_RS08510 or IGE_RS10455 or IGE_RS03720) | -
acetyl-CoA C-acyltransferase (dodecanoyl-CoA) (r) | Acetyl-CoA + Dodecanoyl-CoA (n-C12:0CoA) <-> 3-Oxotetradecanoyl-CoA + CoA | cytosol | 2.3.1.16 | IGE_RS02095 or (IGE_RS03720 or IGE_RS10455 or IGE_RS08510) | -
acetyl-CoA C-acyltransferase (tetradecanoyl-CoA) (r) | Acetyl-CoA + Tetradecanoyl-CoA (n-C14:0CoA) <-> 3-oxopalmitoyl-CoA(4-) + CoA | cytosol | 2.3.1.16 | IGE_RS02095 or (IGE_RS03720 or IGE_RS08510 or IGE_RS10455) | -
O-Acylcarnitine acylhydrolase | H2O + O-Acylcarnitine <-> R total + L-Carnitine + H+ | cytosol | - | IGE_RS11780 | -
Acetyl Coenzyme A Carboxylase | Acetyl-CoA + ATP + Bicarbonate -> ADP + H+ + Malonyl-CoA + phosphate | cytosol | 6.4.1.2 | WP_000486753.1 or (IGE_RS25375 or IGE_RS24950) | -
Malonyl Coenzyme A-Acp Transacylase | acyl carrier protein + Malonyl-CoA <-> CoA + Malonyl-[acyl-carrier protein] | cytosol | 2.3.1.85 | IGE_RS09375 or WP_000515906.1 | -
acetyl-[acyl-carrier-protein]: malonateS-[acyl-carrier-protein]transferase | Malonate + Acetyl-ACP <-> Acetate + Malonyl-[acyl-carrier protein] | cytosol | - | WP_000581393.1 | -
Acetyl Coenzyme A Acp Transacylase | acyl carrier protein + Acetyl-CoA <-> Acetyl-ACP + CoA | cytosol | 2.3.1.38 | IGE_RS22010 and IGE_RS22005 | -
(3S)-3-Hydroxyacyl-CoA:NAD+ oxidoreductase | (S)-3-Hydroxyacyl-CoA + NAD+ <-> 3-Oxoacyl-CoA + H+ + NADH | cytosol | - | WP_000486360.1 or IGE_RS03715 | -
(3R)-3-Hydroxyacyl-CoA:NADP+ oxidoreductase | NADP+ + (R)-3-Hydroxyacyl-CoA <-> 3-Oxoacyl-CoA + H+ + NADPH | cytosol | - | WP_000250407.1 or IGE_RS21370 | -
(S)-3-Hydroxybutanoyl-CoA:NADP+ oxidoreductase | 3-Hydroxybutanoyl-CoA + NADP+ <-> Acetoacetyl-CoA + 2 H+ + NADPH | cytosol | - | IGE_RS02100 or WP_000538874.1 | -
Palmitoyl-CoA:retinol O-acyltransferase | O2 + Palmitoyl-CoA (n-C16:0CoA) + All-trans-Retinol -> Retinyl Palmitate + CoA + H2O | cytosol | - | WP_000067217.1 or IGE_RS01900 | -

Genes: WP_000581393.1, IGE_RS02095, IGE_RS10455, IGE_RS08510, IGE_RS03720, WP_001078010.1, WP_033657550.1, WP_000552075.1, WP_001206331.1, IGE_RS11780, WP_000486753.1, IGE_RS25375, IGE_RS24950, IGE_RS22010, IGE_RS22005, WP_000486360.1, IGE_RS03715, WP_000250407.1, IGE_RS21370, IGE_RS02100, WP_000538874.1, IGE_RS09375, WP_000515906.1, WP_000067217.1, IGE_RS01900